Metabolic pathways - Gambusia affinis (western mosquitofish) (part 4 of 14)
KEGG pathway gaf01100
Organism: Gambusia affinis (western mosquitofish) (Eukaryotes > Animals > Fishes > other Teleostei)
The steps and any description are KEGG's general ones. This genome's genes are matched to them by orthology.

C19-Steroid hormone biosynthesis, pregnenolone => testosterone => dihydrotestosterone (module M00976, complete in this genome):
5) Testosterone <=> Dihydrotestosterone. Dihydrotestosterone + NADP+ <=> Testosterone + NADPH + H+ (R02497, EC 1.3.1.22). Catalysed by 3-oxo-5-alpha-steroid 4-dehydrogenase 1: srd5a1 (122844087); 3-oxo-5-alpha-steroid 4-dehydrogenase 2: 122828959, srd5a2b (122842957); 3-oxo-5-alpha-steroid 4-dehydrogenase 3 / polyprenol reductase: srd5a3 (122838027).

C21-Steroid hormone biosynthesis, progesterone => cortisol/cortisone (module M00109, complete in this genome):
1) Progesterone <=> 17alpha-Hydroxyprogesterone. Progesterone + [Reduced NADPH---hemoprotein reductase] + Oxygen <=> 17alpha-Hydroxyprogesterone + [Oxidized NADPH---hemoprotein reductase] + H2O (R02211, EC 1.14.14.19). Catalysed by steroid 17alpha-monooxygenase / 17alpha-hydroxyprogesterone deacetylase: 122820816, cyp17a1.
2) 17alpha-Hydroxyprogesterone <=> 11-Deoxycortisol. 17alpha-Hydroxyprogesterone + [Reduced NADPH---hemoprotein reductase] + Oxygen <=> 11-Deoxycortisol + [Oxidized NADPH---hemoprotein reductase] + H2O (R03326, EC 1.14.14.16). Catalysed by steroid 21-monooxygenase: cyp21a2 (122831408).
3) 11-Deoxycortisol <=> Cortisol. 11-Deoxycortisol + 2 Reduced ferredoxin + Oxygen + 2 H+ <=> Cortisol + 2 Oxidized ferredoxin + H2O (R02843, EC 1.14.15.4). Catalysed by steroid 11beta-monooxygenase: 122830567.
4) Cortisol <=> Cortisone. Cortisol + NAD+ <=> Cortisone + NADH + H+ (R02834, EC 1.1.1.-). Catalysed by corticosteroid 11-beta-dehydrogenase isozyme 2: hsd11b2 (122823382). Alternatively: Cortisol + NADP+ <=> Cortisone + NADPH + H+ (R02836, EC 1.1.1.146). Catalysed by corticosteroid 11-beta-dehydrogenase isozyme 1: hsd11b1la (122839011).

Urea cycle (module M00029, complete in this genome):
1) Ammonia <=> Carbamoyl phosphate. 2 ATP + Ammonia + CO2 + H2O <=> 2 ADP + Orthophosphate + Carbamoyl phosphate (R00149, EC 6.3.4.16). Catalysed by carbamoyl-phosphate synthase (ammonia): cps1 (122839359).
2) Carbamoyl phosphate + L-Ornithine <=> L-Citrulline. Carbamoyl phosphate + L-Ornithine <=> Orthophosphate + L-Citrulline (R01398, EC 2.1.3.3). Catalysed by ornithine carbamoyltransferase: otc (122840283).
3) L-Citrulline + L-Aspartate <=> N-(L-Arginino)succinate. ATP + L-Citrulline + L-Aspartate <=> AMP + Diphosphate + N-(L-Arginino)succinate (R01954, EC 6.3.4.5). Catalysed by argininosuccinate synthase: ass1 (122819456).
4) N-(L-Arginino)succinate <=> L-Arginine + Fumarate. N-(L-Arginino)succinate <=> Fumarate + L-Arginine (R01086, EC 4.3.2.1). Catalysed by argininosuccinate lyase: asl (122844553).
5) L-Arginine <=> L-Ornithine + Urea. L-Arginine + H2O <=> L-Ornithine + Urea (R00551, EC 3.5.3.1). Catalysed by arginase: arg1 (122823041), arg2 (122845849).

Guanine ribonucleotide biosynthesis, IMP => GDP,GTP (module M00050, complete in this genome):
1) IMP <=> Xanthosine 5'-phosphate. IMP + NAD+ + H2O <=> Xanthosine 5'-phosphate + NADH + H+ (R01130, EC 1.1.1.205). Catalysed by IMP dehydrogenase: impdh1b (122826158), impdh2 (122831866), impdh1a (122835613).
2) Xanthosine 5'-phosphate <=> GMP. ATP + Xanthosine 5'-phosphate + Ammonia <=> AMP + Diphosphate + GMP (R01230, EC 6.3.5.2). Catalysed by GMP synthase (glutamine-hydrolysing): gmps (122833321). Alternatively: ATP + Xanthosine 5'-phosphate + L-Glutamine + H2O <=> AMP + Diphosphate + GMP + L-Glutamate (R01231, EC 6.3.5.2). Catalysed by GMP synthase (glutamine-hydrolysing): gmps.
3) GMP <=> GDP. ATP + GMP <=> ADP + GDP (R00332, EC 2.7.4.8). Catalysed by guanylate kinase: guk1b (122838646), guk1a (122841819).
4) GDP <=> GTP. ATP + GDP <=> ADP + GTP (R00330, EC 2.7.4.6). Catalysed by nucleoside-diphosphate kinase: 122821854, nme3, nme4, 122823431, nme6, nme7; adenylate/nucleoside-diphosphate kinase: ak9.

Pyrimidine ribonucleotide biosynthesis, UMP => UDP/UTP,CDP/CTP (module M00052, complete in this genome):
1) UMP <=> UDP. ATP + UMP <=> ADP + UDP (R00158, EC 2.7.4.14). Catalysed by UMP-CMP kinase: cmpk1 (122840589); UMP-CMP kinase 2, mitochondrial: cmpk2 (122845876).
2) UDP <=> UTP. ATP + UDP <=> ADP + UTP (R00156, EC 2.7.4.6). Catalysed by nucleoside-diphosphate kinase: 122821854, nme3, nme4, 122823431, nme6, nme7; adenylate/nucleoside-diphosphate kinase: ak9.
3) UTP <=> CTP. ATP + UTP + Ammonia <=> ADP + Orthophosphate + CTP (R00571, EC 6.3.4.2). Catalysed by CTP synthase: ctps1a (122843504). Alternatively: ATP + UTP + L-Glutamine + H2O <=> ADP + Orthophosphate + CTP + L-Glutamate (R00573, EC 6.3.4.2). Catalysed by CTP synthase: ctps1a.
4) CTP <=> CDP. ATP + CDP <=> ADP + CTP (R00570, EC 2.7.4.6). Catalysed by nucleoside-diphosphate kinase: 122821854, nme3, nme4, 122823431, nme6, nme7; adenylate/nucleoside-diphosphate kinase: ak9.

C1-unit interconversion, eukaryotes (module M00141, complete in this genome):
1) Tetrahydrofolate <=> 5,10-Methylenetetrahydrofolate. 5,10-Methylenetetrahydrofolate + Glycine + H2O <=> Tetrahydrofolate + L-Serine (R00945, EC 2.1.2.1). Catalysed by glycine hydroxymethyltransferase: shmt1 (122822205), shmt2 (122833625), 122839960.
2) 5,10-Methylenetetrahydrofolate <=> 5,10-Methenyltetrahydrofolate. 5,10-Methylenetetrahydrofolate + NADP+ <=> 5,10-Methenyltetrahydrofolate + NADPH (R01220, EC 1.5.1.5). Catalysed by methylenetetrahydrofolate dehydrogenase (NADP+) / methenyltetrahydrofolate cyclohydrolase / formyltetrahydrofolate synthetase: mthfd1b (122846493). Alternatively: 5,10-Methylenetetrahydrofolate + NAD+ <=> 5,10-Methenyltetrahydrofolate + NADH (R01218, EC 1.5.1.15). Catalysed by methylenetetrahydrofolate dehydrogenase(NAD+) / 5,10-methenyltetrahydrofolate cyclohydrolase: mthfd2l (122828037), mthfd2 (122828134).
3) 5,10-Methenyltetrahydrofolate <=> 10-Formyltetrahydrofolate. 5,10-Methenyltetrahydrofolate + H2O <=> 10-Formyltetrahydrofolate + H+ (R01655, EC 3.5.4.9). Catalysed by methylenetetrahydrofolate dehydrogenase (NADP+) / methenyltetrahydrofolate cyclohydrolase / formyltetrahydrofolate synthetase: mthfd1b; methylenetetrahydrofolate dehydrogenase(NAD+) / 5,10-methenyltetrahydrofolate cyclohydrolase: mthfd2l, mthfd2.
4) 10-Formyltetrahydrofolate <=> Tetrahydrofolate. Tetrahydrofolate + Formate + ATP <=> ADP + Orthophosphate + 10-Formyltetrahydrofolate (R00943, EC 6.3.4.3). Catalysed by methylenetetrahydrofolate dehydrogenase (NADP+) / methenyltetrahydrofolate cyclohydrolase / formyltetrahydrofolate synthetase: mthfd1b; monofunctional C1-tetrahydrofolate synthase, mitochondrial: mthfd1l (122825506).

Catecholamine biosynthesis, tyrosine => dopamine => noradrenaline => adrenaline (module M00042, complete in this genome):
1) L-Tyrosine <=> 3,4-Dihydroxy-L-phenylalanine. L-Tyrosine + Oxygen <=> 3,4-Dihydroxy-L-phenylalanine + H2O (R00731, EC 1.14.18.1). Catalysed by tyrosinase: tyr (122833005), 122844839. Alternatively: Tetrahydrobiopterin + L-Tyrosine + Oxygen <=> 3,4-Dihydroxy-L-phenylalanine + Dihydrobiopterin + H2O (R01815, EC 1.14.16.2). Catalysed by tyrosine 3-monooxygenase: th2 (122826240), th (122834999).
2) 3,4-Dihydroxy-L-phenylalanine <=> Dopamine. 3,4-Dihydroxy-L-phenylalanine <=> Dopamine + CO2 (R02080, EC 4.1.1.28). Catalysed by aromatic-L-amino-acid/L-tryptophan decarboxylase: ddc (122831291).
3) Dopamine <=> L-Noradrenaline. Dopamine + 2 Ascorbate + Oxygen <=> L-Noradrenaline + 2 Monodehydroascorbate + H2O (R02535, EC 1.14.17.1). Catalysed by dopamine beta-monooxygenase: dbh (122847123).
4) L-Noradrenaline <=> L-Adrenaline. S-Adenosyl-L-methionine + L-Noradrenaline <=> S-Adenosyl-L-homocysteine + L-Adrenaline (R02533, EC 2.1.1.28). Catalysed by phenylethanolamine N-methyltransferase: 122822990.

Coenzyme A biosynthesis, pantothenate => CoA (module M00120, complete in this genome):
1) Pantothenate <=> D-4'-Phosphopantothenate. ATP + Pantothenate <=> ADP + D-4'-Phosphopantothenate (R03018, EC 2.7.1.33). Catalysed by type II pantothenate kinase: pank1a (122842506), pank2 (122846132).
2) D-4'-Phosphopantothenate <=> (R)-4'-Phosphopantothenoyl-L-cysteine. ATP + D-4'-Phosphopantothenate + L-Cysteine <=> AMP + Diphosphate + (R)-4'-Phosphopantothenoyl-L-cysteine (R04230, EC 6.3.2.51). Catalysed by phosphopantothenate---cysteine ligase (ATP): ppcs (122833637).
3) (R)-4'-Phosphopantothenoyl-L-cysteine <=> Pantetheine 4'-phosphate. (R)-4'-Phosphopantothenoyl-L-cysteine <=> Pantetheine 4'-phosphate + CO2 (R03269, EC 4.1.1.36). Catalysed by phosphopantothenoylcysteine decarboxylase: ppcdc (122835034).
4) Pantetheine 4'-phosphate <=> Dephospho-CoA. ATP + Pantetheine 4'-phosphate <=> Diphosphate + Dephospho-CoA (R03035, EC 2.7.7.3). Catalysed by phosphopantetheine adenylyltransferase / dephospho-CoA kinase: coasy (122822834).
5) Dephospho-CoA <=> CoA. ATP + Dephospho-CoA <=> ADP + CoA (R00130, EC 2.7.1.24). Catalysed by dephospho-CoA kinase: dcakd (122822724); phosphopantetheine adenylyltransferase / dephospho-CoA kinase: coasy.

Sphingosine biosynthesis (module M00099, complete in this genome):
1) Palmitoyl-CoA <=> 3-Dehydrosphinganine. Palmitoyl-CoA + L-Serine <=> 3-Dehydrosphinganine + CoA + CO2 (R01281, EC 2.3.1.50). Catalysed by serine palmitoyltransferase: 122825058, sptlc3 (122842604), 122846670, sptlc1 (122847233).
2) 3-Dehydrosphinganine <=> Sphinganine. Sphinganine + NADP+ <=> 3-Dehydrosphinganine + NADPH + H+ (R02978, EC 1.1.1.102). Catalysed by 3-dehydrosphinganine reductase: kdsr (122841206).
3) Sphinganine <=> Dihydroceramide. Acyl-CoA + Sphinganine <=> CoA + Dihydroceramide (R06517, EC 2.3.1.291, 2.3.1.297, 2.3.1.298, 2.3.1.299). Catalysed by sphingoid base N-stearoyltransferase: cers1 (122838625); sphingoid base N-palmitoyltransferase: 122828957, cers5 (122834553), cers6 (122839969); very-long-chain ceramide synthase: 122830574, 122838636, 122841115, cers2a (122843440); very-long-chain ceramide synthase / ultra-long-chain ceramide synthase: cers3b (122835013), cers3a (122846287).
4) Dihydroceramide <=> N-Acylsphingosine. Dihydroceramide + 2 Ferrocytochrome b5 + Oxygen + 2 H+ <=> N-Acylsphingosine + 2 Ferricytochrome b5 + 2 H2O (R06519, EC 1.14.19.17). Catalysed by sphingolipid 4-desaturase/C4-monooxygenase: degs1 (122842694), degs2 (122846506).
5) N-Acylsphingosine <=> Sphingosine. N-Acylsphingosine + H2O <=> Fatty acid + Sphingosine (R01494, EC 3.5.1.23). Catalysed by alkaline ceramidase: acer2 (122829409), acer1 (122839169); acid ceramidase: asah1b (122830172); neutral ceramidase: asah2 (122823368).

N-glycan precursor trimming (module M00073, complete in this genome):
1) (Glc)3 (GlcNAc)2 (Man)9 (Asn)1 <=> (Glc)2 (GlcNAc)2 (Man)9 (Asn)1. H2O + G00009 <=> beta-D-Glucose + G00171 (R05979, EC 3.2.1.106). Catalysed by mannosyl-oligosaccharide glucosidase: mogs (122829917).
2) (Glc)2 (GlcNAc)2 (Man)9 (Asn)1 <=> (Glc)1 (GlcNAc)2 (Man)9 (Asn)1. H2O + G00171 <=> D-Glucose + G00010 (R05980, EC 3.2.1.207). Catalysed by mannosyl-oligosaccharide alpha-1,3-glucosidase: ganabb (122836958).
3) (Glc)1 (GlcNAc)2 (Man)9 (Asn)1 <=> (GlcNAc)2 (Man)9 (Asn)1. H2O + G00010 <=> D-Glucose + G00011 (R05981, EC 3.2.1.207). Catalysed by mannosyl-oligosaccharide alpha-1,3-glucosidase: ganabb.
4) (GlcNAc)2 (Man)9 (Asn)1 <=> (GlcNAc)2 (Man)8 (Asn)1. H2O + G00011 <=> D-Mannose + G10694 (R06722, EC 3.2.1.209). Catalysed by endoplasmic reticulum Man9GlcNAc2 1,2-alpha-mannosidase: man1b1a (122819517), man1b1b (122827851).
5) (GlcNAc)2 (Man)8 (Asn)1 <=> (GlcNAc)2 (Man)5 (Asn)1. G10694 + 3 H2O <=> G00012 + 3 D-Mannose (R12479, EC 3.2.1.113). Catalysed by mannosyl-oligosaccharide alpha-1,2-mannosidase: man1a1 (122825267), 122831705, man1a2 (122839778).

Keratan sulfate degradation (module M00079, complete in this genome):
1) Keratan sulfate <=> (Gal)2 (GlcNAc)2 (S)3. Reaction R07805. No gene is listed for this step.
2) (Gal)2 (GlcNAc)2 (S)3 <=> (Gal)2 (GlcNAc)2 (S)2. G01945 + H2O <=> G01977 + Sulfate (R07806, EC 3.1.6.4). Catalysed by N-acetylgalactosamine-6-sulfatase: galns (122822484).
3) (Gal)2 (GlcNAc)2 (S)2 <=> (Gal)1 (GlcNAc)2 (S)2. G01977 + H2O <=> G13073 + D-Galactose (R07807, EC 3.2.1.23). Catalysed by beta-galactosidase: glb1 (122829908).
4) (Gal)1 (GlcNAc)2 (S)2 <=> (Gal)1 (GlcNAc)2 (S)1. G13073 + H2O <=> G13074 + Sulfate (R07808, EC 3.1.6.14). Catalysed by N-acetylglucosamine-6-sulfatase: gnsb, gnsa.
5) (Gal)1 (GlcNAc)2 (S)1 <=> (Gal)1 (GlcNAc)1 (S)1. G13074 + H2O <=> G01391 + N-Acetyl-D-glucosamine (R07809, EC 3.2.1.52). Catalysed by hexosaminidase: hexb (122819221), hexa (122835568).
  Alternative to steps 4-5: (Gal)1 (GlcNAc)2 (S)2 <=> (Gal)1 (GlcNAc)1 (S)1. G13073 + H2O <=> G01391 + N-Acetyl-D-glucosamine 6-sulfate (R07810, EC 3.2.1.52). Catalysed by hexosaminidase: hexb, hexa.

Molybdenum cofactor biosynthesis, GTP => molybdenum cofactor (module M00880, complete in this genome):
1) GTP <=> (8S)-3',8-Cyclo-7,8-dihydroguanosine 5'-triphosphate. GTP + S-Adenosyl-L-methionine + Reduced acceptor <=> (8S)-3',8-Cyclo-7,8-dihydroguanosine 5'-triphosphate + 5'-Deoxyadenosine + L-Methionine + Acceptor (R09394, EC 4.1.99.22). Catalysed by GTP 3',8-cyclase / cyclic pyranopterin monophosphate synthase: mocs1 (122845621).
2) (8S)-3',8-Cyclo-7,8-dihydroguanosine 5'-triphosphate <=> Precursor Z. (8S)-3',8-Cyclo-7,8-dihydroguanosine 5'-triphosphate + H2O <=> Precursor Z + Diphosphate (R11372, EC 4.6.1.17). Catalysed by GTP 3',8-cyclase / cyclic pyranopterin monophosphate synthase: mocs1.
3) Precursor Z <=> Molybdopterin. Precursor Z + 2 Thiocarboxy-[sulfur-carrier protein] <=> Molybdopterin + 2 Sulfur-carrier protein (R09395, EC 2.8.1.12). Catalysed by molybdopterin synthase catalytic subunit: 122847091.
4) Molybdopterin <=> Adenylated molybdopterin. ATP + Molybdopterin <=> Diphosphate + Adenylated molybdopterin (R09726, EC 2.7.7.75). Catalysed by gephyrin: gphnb (122825713), gphna (122845730).
5) Adenylated molybdopterin <=> Molybdoenzyme molybdenum cofactor. Adenylated molybdopterin + Molybdate <=> Molybdoenzyme molybdenum cofactor + AMP + H2O (R09735, EC 2.10.1.1). Catalysed by gephyrin: gphnb, gphna.

Guanine ribonucleotide degradation, GMP => Urate (module M00959, complete in this genome):
1) GMP <=> Guanosine. GMP + H2O <=> Guanosine + Orthophosphate (R01227, EC 3.1.3.5). Catalysed by 5'-nucleotidase: 122823749, 122825441, nt5c2b, 122835190, nt5c2a, nt5c1aa, 122846552, nt5c2l1; 5'-nucleotidase: nt5e.
2) Guanosine <=> Guanine. Guanosine + Orthophosphate <=> Guanine + alpha-D-Ribose 1-phosphate (R02147, EC 2.4.2.1). Catalysed by purine-nucleoside phosphorylase: pnp5a, pnp4b, pnp4a, pnp6, 122840934; purine-nucleoside/S-methyl-5'-thioadenosine phosphorylase / adenosine deaminase: lacc1.
3) Guanine <=> Xanthine. Guanine + H2O <=> Xanthine + Ammonia (R01676, EC 3.5.4.3). Catalysed by guanine deaminase: gda (122827978).
4) Xanthine <=> Urate. Reaction R02103 (xdh), as in step 7 of module M00958. Alternatively: Reaction R02107 (xdh), as in step 7 of module M00958.

CMP-Neu5Ac/Neu5Gc biosynthesis, animals, UDP-GlcNAc => CMP-Neu5Ac => CMP-Neu5Gc (module M00955, complete in this genome):
1) UDP-N-acetyl-alpha-D-glucosamine <=> N-Acetyl-D-mannosamine. UDP-N-acetyl-alpha-D-glucosamine + H2O <=> N-Acetyl-D-mannosamine + UDP (R00414, EC 3.2.1.183). Catalysed by bifunctional UDP-N-acetylglucosamine 2-epimerase / N-acetylmannosamine kinase: gne (122829778).
2) N-Acetyl-D-mannosamine <=> N-Acetyl-D-mannosamine 6-phosphate. ATP + N-Acetyl-D-mannosamine <=> ADP + N-Acetyl-D-mannosamine 6-phosphate (R02705, EC 2.7.1.60). Catalysed by bifunctional UDP-N-acetylglucosamine 2-epimerase / N-acetylmannosamine kinase: gne.
3) N-Acetyl-D-mannosamine 6-phosphate <=> N-Acetylneuraminate 9-phosphate. N-Acetylneuraminate 9-phosphate + Orthophosphate <=> N-Acetyl-D-mannosamine 6-phosphate + Phosphoenolpyruvate + H2O (R04435, EC 2.5.1.56, 2.5.1.57). Catalysed by sialic acid synthase: nansa (122829775).
4) N-Acetylneuraminate 9-phosphate <=> N-Acetylneuraminate. N-Acetylneuraminate 9-phosphate + H2O <=> N-Acetylneuraminate + Orthophosphate (R01805, EC 3.1.3.29). Catalysed by N-acylneuraminate-9-phosphatase: 122842253.
5) N-Acetylneuraminate <=> CMP-N-acetylneuraminate. CTP + N-Acetylneuraminate <=> Diphosphate + CMP-N-acetylneuraminate (R01117, EC 2.7.7.43). Catalysed by N-acylneuraminate/3-deoxy-D-glycero-D-galacto-nononate cytidylyltransferase: 122820263, 122820265.
6) CMP-N-acetylneuraminate <=> CMP-N-glycoloylneuraminate. Reaction R01115. No gene is listed for this step.

Thyroid hormone biosynthesis, tyrosine => triiodothyronine/thyroxine (module M00043, complete in this genome):
1) L-Tyrosine <=> 3-Iodo-L-tyrosine. Hydroiodic acid + 3-Iodo-L-tyrosine <=> Iodine + L-Tyrosine (R03539, EC 1.11.1.8). Catalysed by thyroid peroxidase: epx (122835368), tpo (122845674).
2) 3-Iodo-L-tyrosine <=> 3,5-Diiodo-L-tyrosine. Hydroiodic acid + 3,5-Diiodo-L-tyrosine <=> 3-Iodo-L-tyrosine + Iodine (R03973, EC 1.11.1.8). Catalysed by thyroid peroxidase: epx, tpo.
3) 3,5-Diiodo-L-tyrosine <=> Triiodothyronine. 3-Iodo-L-tyrosine + 3,5-Diiodo-L-tyrosine + Hydrogen peroxide <=> Triiodothyronine + Dehydroalanine + 2 H2O (R03953, EC 1.11.1.8). Catalysed by thyroid peroxidase: epx, tpo.
4) From the product of step 2: 3,5-Diiodo-L-tyrosine <=> Thyroxine. 2 3,5-Diiodo-L-tyrosine + Hydrogen peroxide <=> Thyroxine + Dehydroalanine + 2 H2O (R03208, EC 1.11.1.8). Catalysed by thyroid peroxidase: epx, tpo.

Methionine degradation (module M00035, complete in this genome):
1) L-Methionine <=> S-Adenosyl-L-methionine. Orthophosphate + Diphosphate + S-Adenosyl-L-methionine <=> ATP + L-Methionine + H2O (R00177, EC 2.5.1.6). Catalysed by S-adenosylmethionine synthetase: mat2al (122819739), mat2ab (122828143), mat1a (122843045), mat2b (122844829), mat2aa (122846886).
2) S-Adenosyl-L-methionine <=> S-Adenosyl-L-homocysteine. S-Adenosyl-L-methionine + DNA cytosine <=> S-Adenosyl-L-homocysteine + 5-Methylcytosine in DNA (R04858, EC 2.1.1.37). Catalysed by DNA (cytosine-5)-methyltransferase 1: dnmt1 (122821550); DNA (cytosine-5)-methyltransferase 3: 122825118, dnmt3ab (122845960).
3) S-Adenosyl-L-homocysteine <=> L-Homocysteine. S-Adenosyl-L-homocysteine + H2O <=> Adenosine + L-Homocysteine (R00192, EC 3.13.2.1). Catalysed by adenosylhomocysteinase: ahcyl2b (122826040), ahcy (122834297), 122834619, 122835622, 122837124.
4) L-Serine + L-Homocysteine <=> L-Cystathionine. L-Serine + L-Homocysteine <=> L-Cystathionine + H2O (R01290, EC 4.2.1.22). Catalysed by cystathionine beta-synthase: 122827278, cbsb (122839401).

Adenine ribonucleotide biosynthesis, IMP => ADP,ATP (module M00049, complete in this genome):
1) IMP <=> N6-(1,2-Dicarboxyethyl)-AMP. GTP + IMP + L-Aspartate <=> GDP + Orthophosphate + N6-(1,2-Dicarboxyethyl)-AMP (R01135, EC 6.3.4.4). Catalysed by adenylosuccinate synthase: adss2 (122842086), adss2l (122844341), adss1 (122845854).
2) N6-(1,2-Dicarboxyethyl)-AMP <=> AMP. N6-(1,2-Dicarboxyethyl)-AMP <=> Fumarate + AMP (R01083, EC 4.3.2.2). Catalysed by adenylosuccinate lyase: adsl (122822236).
3) AMP => ADP. ATP + AMP <=> 2 ADP (R00127, EC 2.7.4.3). Catalysed by adenylate kinase: ak1 (122819659), 122824878, ak8 (122828005), ak4 (122838346), ak5 (122840886), ak2 (122843158), ak7b (122845972); adenylate kinase: ak6 (122828387); adenylate/nucleoside-diphosphate kinase: ak9. Alternatively: Nucleoside triphosphate + AMP <=> NDP + ADP (R00333, EC 2.7.4.10). Catalysed by nucleoside-triphosphate--adenylate kinase: ak3 (122819236).
4) ADP <=> ATP. ATP + NDP <=> ADP + Nucleoside triphosphate (R00331, EC 2.7.4.6). Catalysed by nucleoside-diphosphate kinase: 122821854, nme3, nme4, 122823431, nme6, nme7; adenylate/nucleoside-diphosphate kinase: ak9.

Inositol phosphate metabolism, PI=> PIP2 => Ins(1,4,5)P3 => Ins(1,3,4,5)P4 (module M00130, complete in this genome):
1) 1-Phosphatidyl-D-myo-inositol <=> 1-Phosphatidyl-1D-myo-inositol 4-phosphate. ATP + 1-Phosphatidyl-D-myo-inositol <=> ADP + 1-Phosphatidyl-1D-myo-inositol 4-phosphate (R03361, EC 2.7.1.67). Catalysed by phosphatidylinositol 4-kinase A: pi4kaa (122819696), 122828815; phosphatidylinositol 4-kinase type 2: pi4k2b (122829389), pi4k2a (122829622); phosphatidylinositol 4-kinase B: pi4kb (122830884), 122843540.
2) 1-Phosphatidyl-1D-myo-inositol 4-phosphate <=> 1-Phosphatidyl-D-myo-inositol 4,5-bisphosphate. ATP + 1-Phosphatidyl-1D-myo-inositol 4-phosphate <=> ADP + 1-Phosphatidyl-D-myo-inositol 4,5-bisphosphate (R03469, EC 2.7.1.68). Catalysed by 1-phosphatidylinositol-4-phosphate 5-kinase: pip5k1bb (122827826), 122831793, pip5k1ca (122838326), 122840801, 122843078, pip5k1ba (122847007); phosphatidylinositol-4-phosphate 5-kinase-like protein 1: pip5kl1 (122819279).
3) 1-Phosphatidyl-D-myo-inositol 4,5-bisphosphate <=> D-myo-Inositol 1,4,5-trisphosphate. 1-Phosphatidyl-D-myo-inositol 4,5-bisphosphate + H2O <=> D-myo-Inositol 1,4,5-trisphosphate + 1,2-Diacyl-sn-glycerol (R03435, EC 3.1.4.11). Catalysed by phosphatidylinositol phospholipase C, gamma-1: plcg1 (122828386), 122838256; phosphatidylinositol phospholipase C, delta: plcd3a (122821728), plcd3b (122823303), plcd1a (122824587), plcd4a (122826918), plcd4b (122839535), 122841488; phosphatidylinositol phospholipase C, beta: plcb3 (122820302), 122825001, plcb1l (122825010), 122842723, plcb2 (122846559); phosphatidylinositol phospholipase C, gamma-2: plcg2 (122835085); phosphatidylinositol phospholipase C, epsilon: plce1 (122823051); phosphatidylinositol phospholipase C, zeta: 122836213; phosphatidylinositol phospholipase C, eta: plch2a (122819734), plch1 (122832656), plch2b (122834291).
4) D-myo-Inositol 1,4,5-trisphosphate <=> 1D-myo-Inositol 1,3,4,5-tetrakisphosphate. ATP + D-myo-Inositol 1,4,5-trisphosphate <=> ADP + 1D-myo-Inositol 1,3,4,5-tetrakisphosphate (R03433, EC 2.7.1.127). Catalysed by 1D-myo-inositol-triphosphate 3-kinase: itpkb (122824918), itpkcb (122832972), si:ch73-22a13.3 (122836971), itpka (122846722).

Inositol phosphate metabolism, Ins(1,3,4,5)P4 => Ins(1,3,4)P3 => myo-inositol (module M00131, complete in this genome):
1) 1D-myo-Inositol 1,3,4,5-tetrakisphosphate <=> 1D-myo-Inositol 1,3,4-trisphosphate. 1D-myo-Inositol 1,3,4,5-tetrakisphosphate + H2O <=> 1D-myo-Inositol 1,3,4-trisphosphate + Orthophosphate (R03430, EC 3.1.3.56). Catalysed by inositol polyphosphate 5-phosphatase INPP5A: inpp5l (122828051), 122842215; inositol polyphosphate 5-phosphatase INPP5J/K: inpp5jb (122828391), inpp5ka (122832217), inpp5kb (122844384), inpp5ja (122846885).
2) 1D-myo-Inositol 1,3,4-trisphosphate <=> D-myo-Inositol 3,4-bisphosphate. 1D-myo-Inositol 1,3,4-trisphosphate + H2O <=> D-myo-Inositol 3,4-bisphosphate + Orthophosphate (R03427, EC 3.1.3.57). Catalysed by inositol polyphosphate 1-phosphatase: inpp1 (122834743).
3) D-myo-Inositol 3,4-bisphosphate <=> 1D-myo-Inositol 3-phosphate. D-myo-Inositol 3,4-bisphosphate + H2O <=> 1D-myo-Inositol 3-phosphate + Orthophosphate (R04372, EC 3.1.3.66). Catalysed by inositol polyphosphate-4-phosphatase: 122827369, inpp4b (122829133), inpp4aa (122840073).
4) 1D-myo-Inositol 3-phosphate <=> myo-Inositol. 1D-myo-Inositol 3-phosphate + H2O <=> myo-Inositol + Orthophosphate (R01187, EC 3.1.3.25). Catalysed by myo-inositol-1(or 4)-monophosphatase: impa2 (122823993), 122823994, impa1 (122841450).

Glycosaminoglycan biosynthesis, linkage tetrasaccharide (module M00057, complete in this genome):
1) [Protein]-L-serine <=> (Xyl)1 (Ser)1. UDP-D-xylose + [Protein]-L-serine <=> UDP + G00154 (R05925, EC 2.4.2.26). Catalysed by protein xylosyltransferase: 122821839, xylt2 (122822326), xylt1 (122829258).
2) (Xyl)1 (Ser)1 <=> (Gal)1 (Xyl)1 (Ser)1. UDP-D-galactose + G00154 <=> UDP + G00155 (R05926, EC 2.4.1.133). Catalysed by xylosylprotein 4-beta-galactosyltransferase: b4galt7 (122837413).
3) (Gal)1 (Xyl)1 (Ser)1 <=> (Gal)2 (Xyl)1 (Ser)1. UDP-D-galactose + G00155 <=> UDP + G00156 (R05927, EC 2.4.1.134). Catalysed by galactosylxylosylprotein 3-beta-galactosyltransferase: b3galt6 (122833643).
4) (Gal)2 (Xyl)1 (Ser)1 <=> (Gal)2 (GlcA)1 (Xyl)1 (Ser)1. UDP-D-glucuronate + G00156 <=> UDP + G00157 (R05928, EC 2.4.1.135). Catalysed by galactosylgalactosylxylosylprotein 3-beta-glucuronosyltransferase 3: b3gat3 (122820549).

Melatonin biosynthesis, animals, tryptophan => serotonin => melatonin (module M00037, complete in this genome):
1) L-Tryptophan <=> 5-Hydroxy-L-tryptophan. Tetrahydrobiopterin + L-Tryptophan + Oxygen <=> 5-Hydroxy-L-tryptophan + Dihydrobiopterin + H2O (R01814, EC 1.14.16.4). Catalysed by tryptophan 5-monooxygenase: tph1a (122835380), tph2 (122836199), 122846231.
2) 5-Hydroxy-L-tryptophan <=> Serotonin. 5-Hydroxy-L-tryptophan <=> Serotonin + CO2 (R02701, EC 4.1.1.28). Catalysed by aromatic-L-amino-acid/L-tryptophan decarboxylase: ddc.
3) Serotonin <=> N-Acetylserotonin. Acetyl-CoA + Serotonin <=> CoA + N-Acetylserotonin (R02911, EC 2.3.1.87). Catalysed by arylalkylamine N-acetyltransferase: aanat2 (122821519), 122822124, aanat1 (122830249).
4) N-Acetylserotonin <=> Melatonin. S-Adenosyl-L-methionine + N-Acetylserotonin <=> S-Adenosyl-L-homocysteine + Melatonin (R03130, EC 2.1.1.4). Catalysed by acetylserotonin O-methyltransferase: asmt (122839351), asmt2 (122846142).

Histidine degradation, histidine => N-formiminoglutamate => glutamate (module M00045, complete in this genome):
1) L-Histidine <=> Urocanate. L-Histidine <=> Urocanate + Ammonia (R01168, EC 4.3.1.3). Catalysed by histidine ammonia-lyase: hal (122835604).
2) Urocanate <=> 4-Imidazolone-5-propanoate. 4-Imidazolone-5-propanoate <=> Urocanate + H2O (R02914, EC 4.2.1.49). Catalysed by urocanate hydratase: uroc1 (122834689).
3) 4-Imidazolone-5-propanoate <=> N-Formimino-L-glutamate. 4-Imidazolone-5-propanoate + H2O <=> N-Formimino-L-glutamate (R02288, EC 3.5.2.7). Catalysed by imidazolonepropionase: amdhd1 (122826230).
4) N-Formimino-L-glutamate <=> N-Formyl-L-glutamate. Reaction R02286. No gene is listed for this step.
5) N-Formyl-L-glutamate <=> L-Glutamate. Reaction R00525. No gene is listed for this step.
  Alternative to steps 4-5: N-Formimino-L-glutamate <=> L-Glutamate. 5-Formiminotetrahydrofolate + L-Glutamate <=> Tetrahydrofolate + N-Formimino-L-glutamate (R02287, EC 2.1.2.5). Catalysed by glutamate formiminotransferase / formiminotetrahydrofolate cyclodeaminase: ftcd (122827071).

Glycine cleavage system (module M00621, complete in this genome):
1) Glycine + Lipoylprotein <=> [Protein]-S8-aminomethyldihydrolipoyllysine + CO2 (R03425, EC 1.4.4.2). Catalysed by glycine cleavage system P protein (glycine dehydrogenase): gldc (122828840).
2) [Protein]-S8-aminomethyldihydrolipoyllysine + Tetrahydrofolate <=> Dihydrolipoylprotein + 5,10-Methylenetetrahydrofolate + Ammonia (R04125, EC 2.1.2.10). Catalysed by glycine cleavage system T protein (aminomethyltransferase): amt (122831736).
3) Dihydrolipoylprotein <=> Lipoylprotein. Dihydrolipoylprotein + NAD+ <=> Lipoylprotein + NADH + H+ (R03815, EC 1.8.1.4). Catalysed by dihydrolipoyl dehydrogenase: dldh.
4) From the substrate of step 2: Glycine + Tetrahydrofolate <=> Ammonia + 5,10-Methylenetetrahydrofolate. Glycine + Tetrahydrofolate + NAD+ <=> 5,10-Methylenetetrahydrofolate + Ammonia + CO2 + NADH + H+ (R01221, EC 1.4.1.27). Catalysed by glycine cleavage system P protein (glycine dehydrogenase): gldc; dihydrolipoyl dehydrogenase: dldh; glycine cleavage system T protein (aminomethyltransferase): amt; glycine cleavage system H protein: 122835345, gcshb (122842022).

Galactose degradation, Leloir pathway, galactose => alpha-D-glucose-1P (module M00632, complete in this genome):
1) D-Galactose <=> alpha-D-Galactose (R10619, EC 5.1.3.3). Catalysed by aldose 1-epimerase: galm (122842588).
2) alpha-D-Galactose <=> alpha-D-Galactose 1-phosphate. ATP + alpha-D-Galactose <=> ADP + alpha-D-Galactose 1-phosphate (R01092, EC 2.7.1.6). Catalysed by galactokinase: galk1 (122822899).
3) alpha-D-Galactose 1-phosphate + UDP-glucose <=> UDP-alpha-D-galactose + D-Glucose 1-phosphate. UDP-glucose + alpha-D-Galactose 1-phosphate <=> D-Glucose 1-phosphate + UDP-alpha-D-galactose (R00955, EC 2.7.7.12). Catalysed by UDPglucose--hexose-1-phosphate uridylyltransferase: galt (122819577).
4) UDP-alpha-D-galactose <=> UDP-glucose. UDP-glucose <=> UDP-alpha-D-galactose (R00291, EC 5.1.3.2). Catalysed by UDP-glucose 4-epimerase: gale (122846399).

Sulfoglycolipids biosynthesis, ceramide/1-alkyl-2-acylglycerol => sulfatide/seminolipid (module M00067, complete in this genome):
1) N-Acylsphingosine <=> Galactosylceramide. UDP-alpha-D-galactose + N-Acylsphingosine <=> UDP + Galactosylceramide (R01500, EC 2.4.1.47). Catalysed by ceramide galactosyltransferase: ugt8 (122829438).
2) Galactosylceramide <=> Sulfatide. 3'-Phosphoadenylyl sulfate + Galactosylceramide <=> Adenosine 3',5'-bisphosphate + Sulfatide (R04017, EC 2.8.2.11). Catalysed by galactosylceramide sulfotransferase: gal3st1a (122828307), gal3st1b (122847163).
3) New starting compound: 1-Alkyl-2-acylglycerol <=> Galactosyl-1-alkyl-2-acylglycerol. 1-Alkyl-2-acylglycerol + UDP-alpha-D-galactose <=> Galactosyl-1-alkyl-2-acylglycerol + UDP (R10804, EC 2.4.1.47). Catalysed by ceramide galactosyltransferase: ugt8.
4) Galactosyl-1-alkyl-2-acylglycerol <=> Seminolipid. 3'-Phosphoadenylyl sulfate + Galactosyl-1-alkyl-2-acylglycerol <=> Adenosine 3',5'-bisphosphate + Seminolipid (R10805, EC 2.8.2.11). Catalysed by galactosylceramide sulfotransferase: gal3st1a, gal3st1b.

Dermatan sulfate degradation (module M00076, complete in this genome):
1) Dermatan sulfate <=> (GalNAc)2 (GlcA)1 (LIdoA)1 (S)3. Reaction R07820. No gene is listed for this step.
2) (GalNAc)2 (GlcA)1 (LIdoA)1 (S)3 <=> (GalNAc)2 (GlcA)1 (LIdoA)1 (S)2. G13041 + H2O <=> G13042 + Sulfate (R07821, EC 3.1.6.13). Catalysed by iduronate 2-sulfatase: 122837431.
3) (GalNAc)2 (GlcA)1 (LIdoA)1 (S)2 <=> (GalNAc)2 (GlcA)1 (S)2. G13042 + H2O <=> G12336 + L-Iduronic acid (R07822, EC 3.2.1.76). Catalysed by L-iduronidase: idua.
4) (GalNAc)2 (GlcA)1 (S)2 <=> (GalNAc)2 (GlcA)1 (S)1. G12336 + H2O <=> G13043 + Sulfate (R07823, EC 3.1.6.12). Catalysed by arylsulfatase B: arsb (122819373).
5) (GalNAc)2 (GlcA)1 (S)1 <=> DWA-2. G13043 + H2O <=> DWA-2 + N-Acetylgalactosamine (R07824, EC 3.2.1.35). Catalysed by hyaluronoglucosaminidase: si:dkey-72l14.3 (122830251), hyal3 (122831723), hyal1 (122833793), 122834194, 122834509, 122834513, spam1 (122836089), hyal4 (122836090), hyal6 (122836091).

Fatty acid biosynthesis, initiation (module M00082, complete in this genome):
1) Acetyl-CoA <=> Malonyl-CoA. ATP + Acetyl-CoA + HCO3- <=> ADP + Orthophosphate + Malonyl-CoA (R00742, EC 6.4.1.2). Catalysed by acetyl-CoA carboxylase / biotin carboxylase 2: acacb (122828188); acetyl-CoA carboxylase / biotin carboxylase 1: acaca (122844737).
